936153.3 (emmamglass/PATHGENN): Lysine biosynthesis
Organism: Enterococcus faecalis 62
11 reactions and 19 genes.
The model file names no subsystems; reactions are grouped by the subsystem or pathway that their identifiers have in BiGG, VMH, KEGG or MetaCyc, so a group may be only a fragment of its pathway.
The model names genes by KEGG entries, such as edu:LIU_11200. These are probably homologs, not this organism's own genes.

1. N-Succinyl-LL-2,6-diaminoheptanedioate amidohydrolase (rxn01973_c), EC 3.5.1.18
   N-Succinyl-L-2,6-diaminopimelate + H2O <=> Succinate + LL-2,6-Diaminopimelate  (cytosol)
   Genes: edu:LIU_11200 or efl:EF62_0249 or stc:str1127 or lacy:A4V08_35160 or sid:M164_0605

2. N6-Acetyl-LL-2,6-diaminoheptanedioate amidohydrolase (rxn01972_c), EC 3.5.1.47
   N-acetyl-LL-2,6-diaminopimelate + H2O <=> LL-2,6-Diaminopimelate + Acetate  (cytosol)
   Genes: efa:EF1134

3. DAPE (rxn27789_c), EC 5.1.1.7
   LL-2,6-Diaminopimelate <=> meso-2,6-Diaminopimelate  (cytosol)
   Genes: efl:EF62_0786

4. DAP-decarboxylase (rxn27788_c), EC 4.1.1.20
   meso-2,6-Diaminopimelate + H+ => L-Lysine + CO2  (cytosol)
   Genes: efl:EF62_1884 or odi:ODI_R2449

5. Udp-N-Acetylmuramoyl-L-Alanyl-D-Glutamate:(L)-Meso-2,6-Diaminoheptanedioate Gamma-Ligase (Adp-Forming) (rxn02011_c), EC 6.3.2.13
   ATP + meso-2,6-Diaminopimelate + UDP-N-acetylmuramoyl-L-alanyl-D-glutamate => UDP-N-acetylmuramoyl-L-alanyl-D-gamma-glutamyl-meso-2-6-diaminopimelate + ADP + Phosphate + H+  (cytosol)

6. UDP-N-acetylmuramoyl-L-alanyl-D-glutamyl-meso-2,6-diaminopimeloyl-D-alanyl-D-alanine synthetase (rxn13914_c), EC 6.3.2.10, 6.3.2.15
   Ala-Ala + UDP-N-acetylmuramoyl-L-alanyl-D-gamma-glutamyl-meso-2-6-diaminopimelate + ATP <=> UDP-N-acetylmuramoyl-L-alanyl-D-glutamyl-6-carboxy-L-lysyl-D-alanyl- D-alanine + ADP + Phosphate + H+  (cytosol)
   Genes: net:Neut_0908 or halk:CUU95_12670 or efl:EF62_1217

7. 2-Aminoadipic Aminotransferase (rxn17384_c), EC 2.6.1.39
   L-2-Aminoadipate + 2-Oxoglutarate <=> 2-Oxoadipate + L-Glutamate  (cytosol)
   Genes: scd:Spica_0930 or dor:Desor_4581 or mas:Mahau_2250 or aar:Acear_1500

8. Acetyl-L,L-diaminopimelate aminotransferase (rxn03086_c), EC 2.6.1.-
   2-Oxoglutarate + N-acetyl-LL-2,6-diaminopimelate <=> L-Glutamate + L-2-Acetamido-6-oxopimelate  (cytosol)
   Genes: efl:EF62_2082

9. Acetyl-CoA:L-2,3,4,5-tetrahydrodipicolinate N2-acetyltransferase (rxn03030_c), EC 2.3.1.89
   tetrahydrodipicolinate + H2O + Acetyl-CoA <=> L-2-Acetamido-6-oxopimelate + CoA  (cytosol)
   Genes: efl:EF62_1584

10. (S)-2,3,4,5-tetrahydropyridine-2,6-dicarboxylate:NAD(P)+ oxidoreductase (rxn27816_c), EC 1.3.1.26
   NAD + tetrahydrodipicolinate <=> Dihydrodipicolinate + NADH + H+  (cytosol)
   Genes: efa:EF1557

11. (S)-2,3,4,5-tetrahydropyridine-2,6-dicarboxylate:NAD(P)+ oxidoreductase (rxn27815_c), EC 1.3.1.26
   NADP + tetrahydrodipicolinate <=> NADPH + H+ + Dihydrodipicolinate  (cytosol)
   Genes: efa:EF1557